beta-Alanine metabolism in Coxiella burnetii (strain Dugway 5J108-111)
Subsystem of Path2Models BMID000000141532, a genome-scale metabolic model of Coxiella burnetii (strain Dugway 5J108-111). It holds 8 reactions and 9 genes.
The model assigns no subsystems; reactions are grouped by the KEGG pathway of their KEGG reaction, so a group may be only a fragment of its pathway. Arrows are two-way because the pipeline did not curate directions.

- H2O + acryloyl-CoA(4-) ⇌ 3-hydroxypropanoyl-CoA(4-) in the intracellular. 3-Hydroxypropionyl-CoA hydro-lyase (EC 4.2.1.116, 4.2.1.17), encoded by CBUD_1487.
- H(+) + CoA + 3-hydroxypropanoate ⇌ 3-hydroxypropanoyl-CoA(4-) + H2O in the intracellular. R03158 (EC 3.1.2.4), encoded by MetaCyc_GJTP_90_MONOMER.
- H(+) + diphosphate(3-) + AMP + (R)-pantothenate ⇌ beta-alanine zwitterion + ATP + (R)-pantoate in the intracellular. (R)-Pantoate:beta-alanine ligase (AMP-forming) (EC 6.3.2.1), encoded by CBUD_1650 or MetaCyc_GJTP_1747_MONOMER.
- H(+) + L-aspartate(1-) ⇌ CO(2) + beta-alanine zwitterion in the intracellular. L-aspartate 1-carboxy-lyase (beta-alanine-forming) (EC 4.1.1.11, 4.1.1.15), encoded by CBUD_1651 or MetaCyc_GJTP_1748_MONOMER.
- CoA + 3-oxopropanoate + NAD(+) ⇌ NADH(2-) + CO(2) + acetyl-CoA(4-) in the intracellular. 3-Oxopropanoate:NAD+ oxidoreductase (decarboxylating, CoA-acetylating) (EC 1.2.1.-, 1.2.1.18, 1.2.1.27), encoded by CBUD_1147.
- CO(2) + acetyl-CoA(4-) + NADPH ⇌ CoA + 3-oxopropanoate + NADP(+) in the intracellular. 3-Oxopropanoate:NADP+ oxidoreductase (decarboxylating, CoA-acetylating) (EC 1.2.1.-, 1.2.1.18), encoded by CBUD_1147 or MetaCyc_GJTP_1215_MONOMER.
- H(+) + NADH(2-) + 3-oxopropanoate ⇌ NAD(+) + 3-hydroxypropanoate in the intracellular. 3-hydroxypropanoate:NAD+ oxidoreductase (EC 1.1.1.59), no gene assigned.
- H2O + 4-ammoniobutanal + NAD(+) ⇌ 2 H(+) + NADH(2-) + 4-aminobutanoate in the intracellular. 4-aminobutanal:NAD+ 1-oxidoreductase (EC 1.2.1.-, 1.2.1.19, 1.2.1.3), encoded by MetaCyc_GJTP_69_MONOMER.